One subsystem of Roseibacterium-elongatum (paromita98/RECONSTRUCTION-OF-GENOME-SCALE-METABOLIC-MODEL), a genome-scale metabolic model of Roseicyclus elongatus: 3 reactions and 1 gene.

1. rxn04674, EC 2.1.1.163
   S-Adenosyl-L-methionine + Demethylphylloquinone => H+ + S-Adenosyl-homocysteine + Vitamin K1  (cytosol)
   Genes: NZ_CP004372_1_1295038_1295823

2. S-adenosylmethione:2-demthylmenaquinole methyltransferase (menaquinone 8), EC 2.1.1.163
   S-Adenosyl-L-methionine + 2-Demethylmenaquinol 8 => H+ + S-Adenosyl-homocysteine + Menaquinol 8  (cytosol)
   Genes: NZ_CP004372_1_1295038_1295823

3. RXN-9220, EC 2.1.1.163
   S-Adenosyl-L-methionine + 2-[(2E,6E,10E,14E,18E)-3,7,11,15,19,23-hexamethyltetracosa-2,6,10,14,18,22-hexaen-1-yl]naphthalene-1,4-diol => H+ + S-Adenosyl-homocysteine + Menaquinol6  (cytosol)
   Genes: NZ_CP004372_1_1295038_1295823

Subsystem: menaquinol-6 biosynthesis